One subsystem of Lactobacillus sakei subsp sakei DSM 20017 JCM 1157 (complicatedZ/CGP), a genome-scale metabolic model of an organism or community that the file does not name: 15 reactions and 21 genes.

- Acetaldehyde + CoA + NAD+ <-> Acetyl-CoA + H+ + NADH in the cytosol. acetaldehyde dehydrogenase (acetylating) (EC 1.2.1.10), encoded by LEUCM_RS00585.
- Acetyl-CoA + Carboxybiotin-carboxyl-carrier protein -> Holocarboxylase (biotin covalent bound to Lys residue of apoC) + Malonyl-CoA in the cytosol. Acetyl-CoA:carbon-dioxide ligase (ADP-forming) (EC 6.4.1.2), encoded by LEUCM_RS08050 and LEUCM_RS08055.
- Acetyl-CoA + phosphate <-> Acetyl phosphate + CoA in the cytosol. phosphotransacetylase (EC 2.3.1.8), encoded by LEUCM_RS05585.
- Acetate + ATP <-> Acetyl phosphate + ADP in the cytosol. acetate kinase (EC 2.7.2.1), encoded by LEUCM_RS05815 or LEUCM_RS01590 or LEUCM_RS03935.
- Acetyl phosphate + H2O -> Acetate + H+ + phosphate in the cytosol. acylphosphatase (2) (EC 3.6.1.7), encoded by LEUCM_RS05395.
- (R)-Acetoin + NAD+ -> Diacetyl + H+ + NADH in the cytosol. acetoin dehydrogenase (EC 1.1.1.5), encoded by LEUCM_RS01040.
- D-Glyceraldehyde + H+ + NADH <-> Glycerol + NAD+ in the cytosol. alcohol dehydrogenase (glycerol) (EC 1.1.1.1), encoded by LEUCM_RS01190 or LEUCM_RS00585 or LEUCM_RS07555 or LEUCM_RS09370 or LEUCM_RS02010.
- D-lactate + NAD+ <-> H+ + NADH + Pyruvate in the cytosol. D-Lactate Dehydrogenase (EC 1.1.1.28), no gene assigned.
- CoA + Pyruvate -> Acetyl-CoA + Formate in the cytosol. pyruvate formate lyase (EC 2.3.1.54), encoded by LEUCM_RS07290 or LEUCM_RS07295.
- H+ + O2 + phosphate + Pyruvate -> Acetyl phosphate + CO2 + Hydrogen peroxide in the cytosol. pyruvate oxidase (EC 1.2.3.3), encoded by LEUCM_RS06250 or LEUCM_RS03145.
- 2 Ferricytochrome c + L-lactate -> 2 Ferrocytochrome C + 2 H+ + Pyruvate in the cytosol. L-Lactate dehydrogenase, irreversible, encoded by LEUCM_RS04215 or LEUCM_RS00110.
- L-lactate + Ubiquinone-8 -> Pyruvate + Ubiquinol-8 in the cytosol. L-Lactate dehydrogenase (ubiquinone) (EC 1.1.2.3), encoded by LEUCM_RS00110 or LEUCM_RS04215.
- L-lactate + Menaquinone 8 -> Menaquinol 8 + Pyruvate in the cytosol. L-Lactate dehydrogenase (menaquinone) (EC 1.1.2.3), encoded by LEUCM_RS00110 or LEUCM_RS04215.
- L-malate + NADP+ -> CO2 + NADPH + Pyruvate in the cytosol. Malic Enzyme (NADP) (EC 1.1.1.40), encoded by LEUCM_RS08630.
- Dihydroxyacetone phosphate -> methylglyoxal + phosphate in the cytosol. Methylglyoxal Synthase (EC 4.2.3.3), encoded by LEUCM_RS06380.

Subsystem: Pyruvate metabolism